A KEGG organism pathway
Organism: Acinetobacter sp. A1-4-2 (Prokaryotes > Bacteria > other Gammaproteobacteria > Acinetobacter)
Projected from a reference pathway through KEGG orthologs, so not all of it need apply to this organism.
Only part of this genome's gene assignments is listed here.

## Genes
rpoD (ABJ384_10980): RNA polymerase primary sigma factor [K03086]

The pathway described above: Flagellar assembly - Acinetobacter sp. A1-4-2
KEGG pathway acaz02040
Class: Cellular Processes > Cell motility
